One subsystem of Magnetospirillum magneticum AMB-1 SEED model (ModelSEED/ProjectNotebooks), a genome-scale metabolic model of Paramagnetospirillum magneticum: 3 reactions and 2 genes.

1. MECDPDH
   NADH + H+ + 2-C-methyl-D-erythritol2-4-cyclodiphosphate → H2O + NAD + 1-Hydroxy-2-methyl-2-butenyl 4-diphosphate  (cytosol)
   Genes: peg.1444

2. 1-hydroxy-2-methyl-2-(E)-butenyl 4-diphosphate reductase (ipdp), EC 1.17.1.2
   NADH + H+ + 1-Hydroxy-2-methyl-2-butenyl 4-diphosphate → H2O + NAD + Isopentenyldiphosphate  (cytosol)
   Genes: peg.718

3. 1-hydroxy-2-methyl-2-(E)-butenyl 4-diphosphate reductase (dmpp), EC 1.17.1.2
   NADH + H+ + 1-Hydroxy-2-methyl-2-butenyl 4-diphosphate → H2O + NAD + DMAPP  (cytosol)
   Genes: peg.718

Subsystem: Isoprenoid Biosynthesis